Primary bile acid biosynthesis in Ligilactobacillus equi DPC 6820
Subsystem of Lactobacillus equi DPC 6820 (Tjmoutinho/Lactobacillus), a genome-scale metabolic model of Ligilactobacillus equi DPC 6820. It holds 6 reactions and 2 genes.
The model file names no subsystems; reactions are grouped by the subsystem or pathway that their identifiers have in BiGG, VMH, KEGG or MetaCyc, so a group may be only a fragment of its pathway.

1. chenodeoxycholoyltaurine amidohydrolase, EC 3.5.1.24, 3.5.1.74
   H2O + Taurochenodeoxycholate <=> Taurine + Chenodiol  (cytosol)
   Genes: 1392007_._3_._peg_._2015

2. Taurocholate amidohydrolase, EC 3.5.1.24
   H2O + Taurocholate <=> Taurine + Cholate  (cytosol)
   Genes: 1392007_._3_._peg_._2015

3. Glycocholate amidohydrolase, EC 3.5.1.24
   H2O + Glycocholate <=> Glycine + Cholate  (cytosol)
   Genes: 1392007_._3_._peg_._2015

4. Glycochenodeoxycholate amidohydrolase, EC 3.5.1.24
   H2O + Glycochenodeoxycholate <=> Glycine + Chenodiol  (cytosol)
   Genes: 1392007_._3_._peg_._2015

5. 3alpha,7alpha,12alpha-trihydroxy-5beta-cholanoyl-CoA:propanoyl-CoA C-acyltransferase, EC 2.3.1.176
   Propionyl-CoA + Choloyl-CoA <=> CoA + 3alpha,7alpha,12alpha-Trihydroxy-5beta-24-oxocholestanoyl-CoA  (cytosol)
   Genes: 1392007_._3_._peg_._97

6. Propanoyl-CoA:acetyl-CoA C-acyltransferase, EC 2.3.1.176
   Propionyl-CoA + Chenodeoxycholoyl-CoA <=> CoA + 3alpha,7alpha-Dihydroxy-5beta-24-oxocholestanoyl-CoA  (cytosol)
   Genes: 1392007_._3_._peg_._97

Genes: 1392007_._3_._peg_._2015, 1392007_._3_._peg_._97